One subsystem of blankName (saracardoso/Metabolic_Models), a genome-scale metabolic model of Homo sapiens: 39 reactions and 38 genes.

1. MAR02368, EC 1.14.19.3
   H+ + linoleoyl-CoA + NADPH + O2 => gamma-linolenoyl-CoA + 2 H2O + NADP+  (cytosol)
   Genes: FADS2 or FADS1 or FADS3

2. MAR02371, EC 2.3.1.199
   gamma-linolenoyl-CoA + H+ + malonyl-CoA => 3-oxo-dihomo-gamma-linolenoyl-CoA + CO2 + CoA  (cytosol)
   Genes: ELOVL5 or ELOVL1 or ELOVL4 or ELOVL3 or ELOVL7 or ELOVL6 or ELOVL2
   Evidence: PMID 10970790, 10970790

3. MAR02374
   3-oxo-dihomo-gamma-linolenoyl-CoA + H+ + NADPH => 3(S)-hydroxy-dihomo-gamma-linolenoyl-CoA + NADP+  (cytosol)

4. MAR02376
   3(S)-hydroxy-dihomo-gamma-linolenoyl-CoA => H2O + trans-2-cis,cis,cis-8,11,14-eicosatetraenoyl-CoA  (cytosol)

5. MAR02378, EC 1.3.1.93
   H+ + NADPH + trans-2-cis,cis,cis-8,11,14-eicosatetraenoyl-CoA => dihomo-gamma-linolenoyl-CoA + NADP+  (cytosol)
   Genes: TECR or TECRL
   Evidence: PMID 10970790, 10970790

6. MAR02380, EC 1.14.19.-
   dihomo-gamma-linolenoyl-CoA + H+ + NADPH + O2 => arachidonyl-CoA + 2 H2O + NADP+  (cytosol)
   Genes: FADS2 or FADS1 or FADS3 Closed in the default model.

7. MAR02383, EC 2.3.1.199
   arachidonyl-CoA + H+ + malonyl-CoA => 3-oxo-docosa-7,10,13,16-all-cis-tetraenoyl-CoA + CO2 + CoA  (cytosol)
   Genes: ELOVL5 or ELOVL1 or ELOVL4 or ELOVL3 or ELOVL7 or ELOVL6 or ELOVL2
   Evidence: PMID 10970790, 10970790

8. MAR02387, EC 1.1.1.330
   3-oxo-docosa-7,10,13,16-all-cis-tetraenoyl-CoA + H+ + NADPH => 3(S)-hydroxy-docosa-7,10,13,16-all-cis-tetraenoyl-CoA + NADP+  (cytosol)
   Genes: HSD17B12
   Evidence: PMID 10970790, 10970790

9. MAR02389, EC 4.2.1.134
   3(S)-hydroxy-docosa-7,10,13,16-all-cis-tetraenoyl-CoA => (2E,7Z,10Z,13Z,16Z)-docosapentaenoyl-CoA + H2O  (cytosol)
   Genes: HACD3 or HIGD2A or HACD1 or HACD4 or HACD2
   Evidence: PMID 10970790, 10970790

10. MAR02391
   (2E,7Z,10Z,13Z,16Z)-docosapentaenoyl-CoA + H+ + NADPH => (7Z,10Z,13Z,16Z)-docosatetraenoyl-CoA + NADP+  (cytosol)

11. MAR02393
   (7Z,10Z,13Z,16Z)-docosatetraenoyl-CoA + H+ + NADPH + O2 => (4Z,7Z,10Z,13Z,16Z)-docosapentaenoyl-CoA + 2 H2O + NADP+  (cytosol) Closed in the default model.

12. MAR02395, EC 2.3.1.199
   (7Z,10Z,13Z,16Z)-docosatetraenoyl-CoA + H+ + malonyl-CoA => 3-oxo-tetracosa-9,12,15,18-all-cis-tetraenoyl-CoA + CO2 + CoA  (cytosol)
   Genes: ELOVL5 or ELOVL1 or ELOVL4 or ELOVL3 or ELOVL7 or ELOVL6 or ELOVL2

13. MAR02397, EC 1.1.1.330
   3-oxo-tetracosa-9,12,15,18-all-cis-tetraenoyl-CoA + H+ + NADPH => 3(S)-hydroxy-tetracosa-12,15,18,21-all-cis-tetraenoyl-CoA + NADP+  (cytosol)
   Genes: HSD17B12
   Evidence: PMID 10970790, 10970790

14. MAR02399, EC 4.2.1.134
   3(S)-hydroxy-tetracosa-12,15,18,21-all-cis-tetraenoyl-CoA => 2-trans-9,12,15,18-all-cis-tetracosapentaenoyl-CoA + H2O  (cytosol)
   Genes: HACD3 or HIGD2A or HACD1 or HACD4 or HACD2
   Evidence: PMID 10970790, 10970790

15. MAR02401, EC 1.3.1.93
   2-trans-9,12,15,18-all-cis-tetracosapentaenoyl-CoA + H+ + NADPH => (9Z,12Z,15Z,18Z)-tetracosatetraenoyl-CoA + NADP+  (cytosol)
   Genes: TECR or TECRL
   Evidence: PMID 10970790, 10970790

16. MAR02403
   (9Z,12Z,15Z,18Z)-tetracosatetraenoyl-CoA + H+ + NADPH + O2 => (6Z,9Z,12Z,15Z,18Z)-tetracosapentaenoyl-CoA + 2 H2O + NADP+  (cytosol)

17. MAR02415, EC 2.3.1.199
   dihomo-gamma-linolenoyl-CoA + H+ + malonyl-CoA => 3-oxo-docosa-cis,cis,cis-10,13,16-trienoyl-CoA + CO2 + CoA  (cytosol)
   Genes: ELOVL5 or ELOVL1 or ELOVL4 or ELOVL3 or ELOVL7 or ELOVL6 or ELOVL2
   Evidence: PMID 10970790, 10970790

18. MAR02417, EC 1.1.1.330
   3-oxo-docosa-cis,cis,cis-10,13,16-trienoyl-CoA + H+ + NADPH => 3(S)-hydroxy-10,13,16-all-cis-docosatrienoyl-CoA + NADP+  (cytosol)
   Genes: HSD17B12
   Evidence: PMID 10970790, 10970790

19. MAR02419, EC 4.2.1.134
   3(S)-hydroxy-10,13,16-all-cis-docosatrienoyl-CoA => H2O + trans,cis,cis,cis-2,10,13,16-docosatetraenoyl-CoA  (cytosol)
   Genes: HACD3 or HIGD2A or HACD1 or HACD4 or HACD2
   Evidence: PMID 10970790, 10970790

20. MAR02421, EC 1.3.1.93
   H+ + NADPH + trans,cis,cis,cis-2,10,13,16-docosatetraenoyl-CoA => 10,13,16-docosatrienoyl-CoA + NADP+  (cytosol)
   Genes: TECR or TECRL
   Evidence: PMID 10970790, 10970790

21. MAR02408, EC 1.3.3.6
   (6Z,9Z,12Z,15Z,18Z)-tetracosapentaenoyl-CoA + O2 => H2O2 + trans-2-all-cis-6,9,12,15,18-tetracosahexaenoyl-CoA  (peroxisome)
   Genes: ACOX3 or ACOX1
   Evidence: PMID 11734209, 11734209

22. MAR02409, EC 4.2.1.17
   H2O + trans-2-all-cis-6,9,12,15,18-tetracosahexaenoyl-CoA => 3(S)-hydroxy-tetracosa-6,9,12,15,18-all-cis-pentaenoyl-CoA  (peroxisome)
   Genes: HADHA and EHHADH and ECI1 and ECI2
   Evidence: PMID 11734209, 11734209

23. MAR02410, EC 1.1.1.35, 1.1.1.211
   3(S)-hydroxy-tetracosa-6,9,12,15,18-all-cis-pentaenoyl-CoA + NAD+ => 3-oxo-all-cis-6,9,12,15,18-tetracosapentaenoyl-CoA + H+ + NADH  (peroxisome)
   Genes: ACAA1 and EHHADH and HSD17B4
   Evidence: PMID 11734209, 11734209

24. MAR02411, EC 2.3.1.16
   3-oxo-all-cis-6,9,12,15,18-tetracosapentaenoyl-CoA + CoA => (4Z,7Z,10Z,13Z,16Z)-docosapentaenoyl-CoA + acetyl-CoA  (peroxisome)
   Genes: ACAA1 and MYO5B
   Evidence: PMID 11734209, 11734209

25. MAR02423, EC 2.3.1.199
   H+ + linoleoyl-CoA + malonyl-CoA => 3-oxoeicosa-cis,cis-11,14-dienoyl-CoA + CO2 + CoA  (cytosol)
   Genes: ELOVL5 or ELOVL1 or ELOVL4 or ELOVL3 or ELOVL7 or ELOVL6 or ELOVL2
   Evidence: PMID 10970790, 10970790

26. MAR02426, EC 1.1.1.330
   3-oxoeicosa-cis,cis-11,14-dienoyl-CoA + H+ + NADPH => (3S)-hydroxy-eicosa-cis,cis-11,14-dienoyl-CoA + NADP+  (cytosol)
   Genes: HSD17B12
   Evidence: PMID 10970790, 10970790

27. MAR02428, EC 4.2.1.134
   (3S)-hydroxy-eicosa-cis,cis-11,14-dienoyl-CoA => H2O + trans,cis,cis-2,11,14-eicosatrienoyl-CoA  (cytosol)
   Genes: HACD3 or HIGD2A or HACD1 or HACD4 or HACD2
   Evidence: PMID 10970790, 10970790

28. MAR02430, EC 1.3.1.93
   H+ + NADPH + trans,cis,cis-2,11,14-eicosatrienoyl-CoA => (11Z,14Z)-eicosadienoyl-CoA + NADP+  (cytosol)
   Genes: TECR or TECRL
   Evidence: PMID 10970790, 10970790

29. MAR02433, EC 2.3.1.199
   (11Z,14Z)-eicosadienoyl-CoA + H+ + malonyl-CoA => 3-oxodocasa-cis,cis-13,16-dienoyl-CoA + CO2 + CoA  (cytosol)
   Genes: ELOVL5 or ELOVL1 or ELOVL4 or ELOVL3 or ELOVL7 or ELOVL6 or ELOVL2
   Evidence: PMID 10970790, 10970790

30. MAR02434, EC 1.1.1.330
   3-oxodocasa-cis,cis-13,16-dienoyl-CoA + H+ + NADPH => (3S)-hydroxy-docasa-cis,cis-13,16-dienoyl-CoA + NADP+  (cytosol)
   Genes: HSD17B12
   Evidence: PMID 10970790, 10970790

31. MAR02435, EC 4.2.1.134
   (3S)-hydroxy-docasa-cis,cis-13,16-dienoyl-CoA => H2O + trans,cis,cis-2,13,16-docasatrienoyl-CoA  (cytosol)
   Genes: HACD3 or HIGD2A or HACD1 or HACD4 or HACD2
   Evidence: PMID 10970790, 10970790

32. MAR02436, EC 1.3.1.93
   H+ + NADPH + trans,cis,cis-2,13,16-docasatrienoyl-CoA => (13Z,16Z)-docosadienoyl-CoA + NADP+  (cytosol)
   Genes: TECR or TECRL
   Evidence: PMID 10970790, 10970790

33. MAR03452, EC 1.3.8.7, 1.3.8.8, 1.3.8.9, 1.3.99.-
   FAD + gamma-linolenoyl-CoA => (2E,6Z,9Z,12Z)-octadecatetraenoyl-CoA + FADH2  (mitochondria)
   Genes: ACADVL or ACADL or ACADM or ACAD9
   Evidence: PMID 10407780, 7775433

34. MAR03453, EC 4.2.1.17
   (2E,6Z,9Z,12Z)-octadecatetraenoyl-CoA + H2O => 3(S)-hydroxy-(6Z,9Z,12Z)-octadecatrienoyl-CoA  (mitochondria)
   Genes: HADHA and EHHADH and ECHS1
   Evidence: PMID 10407780, 7775433

35. MAR03454, EC 1.1.1.35, 1.1.1.211
   3(S)-hydroxy-(6Z,9Z,12Z)-octadecatrienoyl-CoA + NAD+ <=> 3-oxo-(6Z,9Z,12Z)-octadecatrienoyl-CoA + H+ + NADH  (mitochondria)
   Genes: HSD17B10 and HADHA and HADH
   Evidence: PMID 10407780, 7775433

36. MAR03455, EC 2.3.1.16, 1.1.1.211
   (4Z,7Z,10Z)-hexadecatrienoyl-CoA + acetyl-CoA <=> 3-oxo-(6Z,9Z,12Z)-octadecatrienoyl-CoA + CoA  (mitochondria)
   Genes: HADHA and HADHB and ACAA2
   Evidence: PMID 10407780, 7775433

37. MAR03456, EC 1.3.8.7, 1.3.8.8, 1.3.8.9, 1.3.99.-
   (4Z,7Z,10Z)-hexadecatrienoyl-CoA + O2 => (2E,4Z,7Z,10Z)-hexadecatetraenoyl-CoA + H2O2  (mitochondria)
   Genes: ACADVL or ACADL or ACADM or ACAD9
   Evidence: PMID 10407780, 7775433

38. MAR03457, EC 1.3.1.34
   (2E,4Z,7Z,10Z)-hexadecatetraenoyl-CoA + H+ + NADPH <=> (3Z,7Z,10Z)-hexadecatrienoyl-CoA + NADP+  (mitochondria)
   Genes: DECR1 or DECR2
   Evidence: PMID 10407780, 7775433

39. MAR03458, EC 5.3.3.8
   (3Z,7Z,10Z)-hexadecatrienoyl-CoA => trans,cis,cis-2,7,10-hexadecatrienoyl-CoA  (mitochondria)
   Genes: ECI1 or ECI2
   Evidence: PMID 10407780, 7775433

Genes: FADS2, FADS1, FADS3, ELOVL5, ELOVL1, ELOVL4, ELOVL3, ELOVL7, ELOVL6, ELOVL2, TECR, TECRL, HSD17B12, HACD3, HIGD2A, HACD1, HACD4, HACD2, ACOX3, ACOX1, HADHA, EHHADH, ECI1, ECI2, ACAA1, HSD17B4, MYO5B, ACADVL, ACADL, ACADM, ACAD9, ECHS1, HSD17B10, HADH, HADHB, ACAA2, DECR1, DECR2

Subsystem: Omega-6 fatty acid metabolism